One subsystem of Serratia_liquefaciens_S38_bc38__testmultiplegenomes_RAST_fbamodel_SEED_model (TheMEMOLab/SalmonMicrobialGenomeAtlas_SMGA), a genome-scale metabolic model of Serratia liquefaciens: 16 reactions and 21 genes.
The model file names no subsystems; reactions are grouped by the subsystem or pathway that their identifiers have in BiGG, VMH, KEGG or MetaCyc, so a group may be only a fragment of its pathway.

1. 5-Amino-2-oxopentanoate:2-oxoglutarate aminotransferase, EC 2.6.1.9
   2-Oxoglutarate + L-histidinol-phosphate <-> L-Glutamate + imidazole acetol-phosphate  (cytosol_0)
   Genes: Serratia_liquefaciens_S38_bc38__testmultiplegenomes.RAST.CDS.1382

2. N-Formyl-L-glutamate amidohydrolase, EC 3.5.1.68
   H2O + N-Formyl-L-glutamate <-> L-Glutamate + Formate  (cytosol_0)
   Genes: Serratia_liquefaciens_S38_bc38__testmultiplegenomes.RAST.CDS.830

3. 1 5 phospho D ribosyl ATP diphosphate phospho alpha D ribosyl transferase, EC 2.4.2.17
   ATP + PRPP -> PPi + H+ + Phosphoribosyl-ATP  (cytosol_0)
   Genes: Serratia_liquefaciens_S38_bc38__testmultiplegenomes.RAST.CDS.1380

4. Phosphoribosyl-ATP pyrophosphohydrolase, EC 3.6.1.31
   H2O + Phosphoribosyl-ATP -> PPi + 2 H+ + Phosphoribosyl-AMP  (cytosol_0)
   Genes: Serratia_liquefaciens_S38_bc38__testmultiplegenomes.RAST.CDS.1387

5. 1-(5-phospho-D-ribosyl)-AMP 1,6-hydrolase, EC 3.5.4.19
   H2O + Phosphoribosyl-AMP <-> phosphoribosylformiminoaicar-phosphate  (cytosol_0)
   Genes: Serratia_liquefaciens_S38_bc38__testmultiplegenomes.RAST.CDS.1387

6. N 5 Phospho D ribosylformimino 5 amino 1 5 phospho D ribosyl 4 imidazolecarboxamide ketol isomerase, EC 5.3.1.16
   H+ + phosphoribosylformiminoaicar-phosphate <-> phosphoribulosylformimino-AICAR-phosphate  (cytosol_0)
   Genes: Serratia_liquefaciens_S38_bc38__testmultiplegenomes.RAST.CDS.1385

7. Imidazole-glycerol-3-phosphate synthase, EC 2.4.2.-, 4.1.3.-, 4.3.2.10
   L-Glutamine + phosphoribulosylformimino-AICAR-phosphate -> L-Glutamate + 2 H+ + D-erythro-imidazol-glycerol-phosphate + AICAR  (cytosol_0)
   Genes: Serratia_liquefaciens_S38_bc38__testmultiplegenomes.RAST.CDS.1384 or Serratia_liquefaciens_S38_bc38__testmultiplegenomes.RAST.CDS.1386

8. D-erythro-1-(Imidazol-4-yl)glycerol 3-phosphate hydro-lyase, EC 4.2.1.19
   D-erythro-imidazol-glycerol-phosphate -> H2O + imidazole acetol-phosphate  (cytosol_0)
   Genes: Serratia_liquefaciens_S38_bc38__testmultiplegenomes.RAST.CDS.1383

9. L-Histidinol-phosphate phosphohydrolase, EC 3.1.3.15
   H2O + L-histidinol-phosphate -> Phosphate + L-Histidinol  (cytosol_0)
   Genes: Serratia_liquefaciens_S38_bc38__testmultiplegenomes.RAST.CDS.1383

10. L-Histidinol:NAD+ oxidoreductase, EC 1.1.1.23
   NAD + L-Histidinol <-> NADH + H+ + L-Histidinal  (cytosol_0)
   Genes: Serratia_liquefaciens_S38_bc38__testmultiplegenomes.RAST.CDS.1381

11. L-Histidinal:NAD+ oxidoreductase, EC 1.1.1.23
   H2O + NAD + L-Histidinal -> NADH + 2 H+ + L-Histidine  (cytosol_0)
   Genes: Serratia_liquefaciens_S38_bc38__testmultiplegenomes.RAST.CDS.1381

12. L histidine ammonia lyase urocanate forming, EC 4.3.1.3
   L-Histidine -> NH3 + Urocanate  (cytosol_0)
   Genes: Serratia_liquefaciens_S38_bc38__testmultiplegenomes.RAST.CDS.2266 or Serratia_liquefaciens_S38_bc38__testmultiplegenomes.RAST.CDS.2261

13. 4,5-Dihydro-4-oxo-5-imidazolepropanoate hydro-lyase, EC 4.2.1.49
   H+ + 4-Imidazolone-5-propanoate <-> H2O + Urocanate  (cytosol_0)
   Genes: Serratia_liquefaciens_S38_bc38__testmultiplegenomes.RAST.CDS.2260 or Serratia_liquefaciens_S38_bc38__testmultiplegenomes.RAST.CDS.816

14. 4-imidazolone-5-propanoate amidohydrolase, EC 3.5.2.7
   H2O + H+ + 4-Imidazolone-5-propanoate -> N-Formimino-L-glutamate  (cytosol_0)
   Genes: Serratia_liquefaciens_S38_bc38__testmultiplegenomes.RAST.CDS.829

15. N-Formimino-L-glutamate iminohydrolase, EC 3.5.3.13
   H2O + N-Formimino-L-glutamate <-> NH3 + N-Formyl-L-glutamate  (cytosol_0)
   Genes: Serratia_liquefaciens_S38_bc38__testmultiplegenomes.RAST.CDS.827

16. Imidazole acetaldehyde:NAD+ oxidoreductase, EC 1.2.1.3
   H2O + NAD + Imidazole acetaldehyde -> NADH + 2 H+ + 4-Imidazoleacetate  (cytosol_0)
   Genes: Serratia_liquefaciens_S38_bc38__testmultiplegenomes.RAST.CDS.493 or Serratia_liquefaciens_S38_bc38__testmultiplegenomes.RAST.CDS.467 or Serratia_liquefaciens_S38_bc38__testmultiplegenomes.RAST.CDS.492 or Serratia_liquefaciens_S38_bc38__testmultiplegenomes.RAST.CDS.458 or Serratia_liquefaciens_S38_bc38__testmultiplegenomes.RAST.CDS.3887 or Serratia_liquefaciens_S38_bc38__testmultiplegenomes.RAST.CDS.382

Subsystem: Histidine metabolism